Reactions with no subsystem in an organism or community that the file does not name (part 3 of 5)
Subsystem of BR_LR (itsamit/BovineGut), a genome-scale metabolic model of an organism or community that the file does not name. It holds 726 reactions and 376 genes.

318. Peptidoglycan subunit synthesis (rxn10199_c0lr)
   Peptidoglycan polymer (n-1 subunits) + Undecaprenyl-diphospho-N-acetylmuramoyl--N-acetylglucosamine-L-ala-D-glu-meso-2-6-diaminopimeloyl-D-ala-D-ala <-> Peptidoglycan polymer (n subunits) + Bactoprenyl diphosphate  (c0lr)
   Genes: fig|6666666.1104740.peg.1294 or fig|6666666.1104740.peg.1029

319. Teichoic acid (D-alanine substituted) export (rxn10196_c0lr), EC 3.6.3.40
   Peptidoglycan polymer (n-1 subunits) + Prenol-45n teichoic acid-alanine substituted -> glycerol teichoic acid (n=45), linked, D-ala substituted + Undecaprenylphosphate + H+  (c0lr)
   Genes: unknown gene

320. Teichoic acid (glucose substituted) export (rxn10195_c0lr), EC 3.6.3.40
   Prenol-45n teichoic acid-glucose substituted + Peptidoglycan polymer (n-1 subunits) -> glycerol teichoic acid (n=45), linked, glucose substituted + Undecaprenylphosphate + H+  (c0lr)
   Genes: unknown gene

321. Teichoic acid (unsubstituted) export (rxn10194_c0lr), EC 3.6.3.40
   Peptidoglycan polymer (n-1 subunits) + Prenol-45n teichoic acid -> glycerol teichoic acid (n=45), linked, unsubstituted + Undecaprenylphosphate + H+  (c0lr)
   Genes: unknown gene

322. methionyl aminopeptidase (rxn12644_c0lr)
   ala-L-Thr-L + H2O <-> L-Threonine + L-Alanine  (c0lr)
   Genes: fig|6666666.1104740.peg.2028 or fig|6666666.1104740.peg.117

323. aminopeptidase (rxn12639_c0lr), EC 3.4.13.18
   Ala-Gln + H2O <-> L-Alanine + L-Glutamine  (c0lr)
   Genes: fig|6666666.1104740.peg.2028 or fig|6666666.1104740.peg.117

324. aminopeptidase (rxn12633_c0lr), EC 3.4.13.18
   ala-L-asp-L + H2O <-> L-Alanine + L-Aspartate  (c0lr)
   Genes: fig|6666666.1104740.peg.2028 or fig|6666666.1104740.peg.117

325. aminopeptidase (rxn12642_c0lr), EC 3.4.13.18
   Ala-His + H2O <-> L-Alanine + L-Histidine  (c0lr)
   Genes: fig|6666666.1104740.peg.2028 or fig|6666666.1104740.peg.117

326. methionyl aminopeptidase (rxn12636_c0lr)
   met-L-ala-L + H2O + H+ <-> L-Alanine + L-Methionine  (c0lr)
   Genes: fig|6666666.1104740.peg.2028 or fig|6666666.1104740.peg.117

327. aminopeptidase (rxn12635_c0lr), EC 3.4.13.18
   Gly-Met + H2O <-> Glycine + L-Methionine  (c0lr)
   Genes: fig|6666666.1104740.peg.2028 or fig|6666666.1104740.peg.117

328. Gly-Leu aminopeptidase (rxn12845_c0lr), EC 3.4.11.2
   Gly-Leu + H2O <-> Glycine + L-Leucine  (c0lr)
   Genes: fig|6666666.1104740.peg.2028 or fig|6666666.1104740.peg.117

329. Glycodeoxycholate amidohydrolase (rxn03094_c0lr), EC 3.5.1.24
   Glycodeoxycholate + H2O <-> Glycine + Deoxycholate  (c0lr)
   Genes: fig|6666666.1104740.peg.1235 or fig|6666666.1104740.peg.1193

330. methionyl aminopeptidase (rxn12645_c0lr)
   gly-asn-L + H2O <-> Glycine + L-Asparagine  (c0lr)
   Genes: fig|6666666.1104740.peg.2028 or fig|6666666.1104740.peg.117

331. Taurodeoxycholate amidohydrolase (rxn03095_c0lr), EC 3.5.1.24
   Taurodeoxycholate + H2O <-> Deoxycholate + Taurine  (c0lr)
   Genes: fig|6666666.1104740.peg.1193 or fig|6666666.1104740.peg.1235

332. L-Histidinol:NAD+ oxidoreductase (rxn00859_c0lr), EC 1.1.1.23
   H2O + 2 NAD + L-Histidinol <-> 2 NADH + 3 H+ + L-Histidine  (c0lr)
   Genes: fig|6666666.1104740.peg.2012

333. thiazole phosphate synthesis (rxn09310_c0lr)
   1-deoxy-D-xylulose5-phosphate + ATP + L-Tyrosine + L-Cysteine -> 4-Methyl-5--2-phosphoethyl-thiazole + 4-Hydroxy-benzylalcohol + H2O + CO2 + PPi + AMP + L-Alanine + 2 H+  (c0lr)
   Genes: unknown genes and (fig|6666666.1104740.peg.319) and unknown gene

334. O-Acylcarnitine acylhydrolase (rxn06062_c0lr), EC 3.1.1.28
   O-Acylcarnitine + H2O <-> Carnitine + Carboxylic acid + H+  (c0lr)
   Genes: fig|6666666.1104740.peg.1863

335. Acyl-CoA hydrolase (rxn05824_c0lr), EC 3.1.2.18, 3.1.2.19, 3.1.2.20
   H2O + Acyl-CoA <-> CoA + Carboxylic acid + 2 H+  (c0lr)
   Genes: fig|6666666.1104740.peg.554

336. rxn07056 (rxn07056_c0lr), EC 3.5.1.1, 3.5.1.12, 3.5.1.19
   Amide + H2O <-> NH3 + Carboxylic acid  (c0lr)
   Genes: fig|6666666.1104740.peg.103

337. citrate hydroxymutase (rxn00973_c0lr), EC 4.2.1.3
   Citrate <-> Isocitrate  (c0lr)
   Genes: (fig|6666666.1104740.peg.2106) and unknown genes

338. Acyl carrier protein acetyltransferase (rxn05457_c0lr)
   CoA + Myristoyl-ACP <-> Myristoyl-CoA + ACP  (c0lr)
   Genes: fig|6666666.1104740.peg.1461

339. stearyl-ACP:[acyl-carrier-protein] transferase (rxn05459_c0lr), EC 2.3.1.3
   Octodecanoyl-ACP + CoA + H+ <-> strcoa + ACP  (c0lr)
   Genes: fig|6666666.1104740.peg.1461

340. 13-methyl-tetra-decanoyl-ACP:[acyl-carrier-protein] transferase (rxn05453_c0lr), EC 2.3.1.0
   CoA + 2 H+ + 13-methyl-tetra-decanoyl-ACP <-> fa3coa + ACP  (c0lr)
   Genes: fig|6666666.1104740.peg.1461

341. 2-methylbutanoyl-CoA:[acyl-carrier-protein] transferase (rxn05358_c0lr), EC 2.3.1.0
   2-Methylbutyryl-CoA + ACP <-> 2-methylbutyryl-ACP + CoA + H+  (c0lr)
   Genes: fig|6666666.1104740.peg.1461

342. 4-methyl-3-oxo-hexanoyl-ACP:malonyl-[acyl-carrier-protein] C-acyltransferase (decarboxylating) (rxn05359_c0lr), EC 2.3.1.0
   Malonyl-acyl-carrierprotein- + 2-methylbutyryl-ACP -> 4-methyl-3-oxo-hexanoyl-ACP + CO2 + ACP  (c0lr)
   Genes: (fig|6666666.1104740.peg.1463 or fig|6666666.1104740.peg.491) and (fig|6666666.1104740.peg.1459)

343. 2-methylpropionyl-CoA:[acyl-carrier-protein] transferase (rxn05408_c0lr), EC 2.3.1.0
   Isobutyryl-CoA + ACP <-> isobutyryl-ACP + CoA + H+  (c0lr)
   Genes: fig|6666666.1104740.peg.1461

344. 2-methylpropionyl-ACP:malonyl-[acyl-carrier-protein] C-acyltransferase (decarboxylating) (rxn05409_c0lr), EC 2.3.1.0
   Malonyl-acyl-carrierprotein- + isobutyryl-ACP -> 4-methyl-3-oxo-pentanoyl-ACP + CO2 + ACP  (c0lr)
   Genes: (fig|6666666.1104740.peg.1459) and (fig|6666666.1104740.peg.491 or fig|6666666.1104740.peg.1463)

345. 14-methyl-hexa-decanoyl-ACP:[acyl-carrier-protein] transferase (rxn05452_c0lr), EC 2.3.1.0
   14-methyl-hexa-decanoyl-ACP + CoA + 2 H+ <-> fa12coa + ACP  (c0lr)
   Genes: fig|6666666.1104740.peg.1461

346. anteisoheptadecanoyl-1-acylglycerol-3-phosphate O-acyltransferase (rxn10215_c0lr), EC 2.3.1.51
   1-anteisoheptadecanoyl-sn-glycerol 3-phosphate + fa12coa -> H+ + CoA + 1,2-dianteisoheptadecanoyl-sn-glycerol 3-phosphate  (c0lr)
   Genes: unknown gene

347. anteisoheptadecanoyl-Diacylglycerol kinase (rxn10254_c0lr), EC 2.7.1.107
   1,2-Dianteisoheptadecanoyl-sn-glycerol + ATP <-> 1,2-dianteisoheptadecanoyl-sn-glycerol 3-phosphate + ADP  (c0lr)
   Genes: fig|6666666.1104740.peg.822

348. anteisoheptadecanoyl-phosphatidate cytidylyltransferase (rxn10221_c0lr), EC 2.7.7.41
   CTP + 1,2-dianteisoheptadecanoyl-sn-glycerol 3-phosphate <-> PPi + H+ + CDP-1,2-dianteisoheptadecanoylglycerol  (c0lr)
   Genes: fig|6666666.1104740.peg.1240

349. anteisoheptadecanoyl-CDPdiacylglycerol-serine O-phosphatidyltransferase (rxn10227_c0lr), EC 2.7.8.8
   CDP-1,2-dianteisoheptadecanoylglycerol + L-Serine -> Dianteisoheptadecanoylphosphatidylserine + CMP + 2 H+  (c0lr)
   Genes: fig|6666666.1104740.peg.1845

350. anteisoheptadecanoyl-phosphatidylserine decarboxylase (rxn10233_c0lr), EC 4.1.1.65
   2 H+ + Dianteisoheptadecanoylphosphatidylserine <-> Dianteisoheptadecanoylphosphatidylethanolamine + CO2  (c0lr)
   Genes: fig|6666666.1104740.peg.1846

351. anteisoheptadecanoyl-CDPdiacylglycerol:sn-glycerol-3-phosphate 3-phosphatidyltransferase (rxn10260_c0lr), EC 2.7.8.5
   Glycerol-3-phosphate + CDP-1,2-dianteisoheptadecanoylglycerol <-> CMP + Dianteisoheptadecanoylphosphatidylglycerophosphate  (c0lr)
   Genes: fig|6666666.1104740.peg.1852

352. anteisoheptadecanoyl-Phosphatidylglycerophosphate phosphohydrolase (rxn10266_c0lr), EC 3.1.3.27
   Dianteisoheptadecanoylphosphatidylglycerophosphate + H2O -> Dianteisoheptadecanoylphosphatidylglycerol + Phosphate + H+  (c0lr)
   Genes: fig|6666666.1104740.peg.742

353. anteisoheptadecanoyl-cardiolipin synthase (rxn10338_c0lr)
   2 Dianteisoheptadecanoylphosphatidylglycerol -> Anteisoheptadecanoylcardiolipin (B. subtilis) + Glycerol  (c0lr)
   Genes: unknown gene

354. anteisoheptadecanoyl-glycerol-3-phosphate O-acyltransferase (rxn10206_c0lr), EC 2.3.1.15
   fa12coa + Glycerol-3-phosphate -> CoA + 1-anteisoheptadecanoyl-sn-glycerol 3-phosphate  (c0lr)
   Genes: unknown gene

355. 12-methyl-tetra-decanoyl-ACP:[acyl-carrier-protein] transferase (rxn05451_c0lr), EC 2.3.1.0
   CoA + 2 H+ + 12-methyl-tetra-decanoyl-ACP <-> fa4coa + ACP  (c0lr)
   Genes: fig|6666666.1104740.peg.1461

356. 12-methyl-tridecanoyl-ACP:[acyl-carrier-protein] transferase (rxn05455_c0lr), EC 2.3.1.0
   CoA + 2 H+ + 12-methyl-tridecanoyl-ACP <-> fa1coa + ACP  (c0lr)
   Genes: fig|6666666.1104740.peg.1461

357. 15-methyl-hexa-decanoyl-ACP:[acyl-carrier-protein] transferase (rxn05454_c0lr), EC 2.3.1.0
   CoA + 2 H+ + 15-methyl-hexa-decanoyl-ACP <-> fa11coa + ACP  (c0lr)
   Genes: fig|6666666.1104740.peg.1461

358. isoheptadecanoyl-1-acylglycerol-3-phosphate O-acyltransferase (rxn10214_c0lr), EC 2.3.1.51
   1-isoheptadecanoyl-sn-glycerol 3-phosphate + fa11coa -> H+ + CoA + 1,2-diisoheptadecanoyl-sn-glycerol 3-phosphate  (c0lr)
   Genes: unknown gene

359. isoheptadecanoyl-Diacylglycerol kinase (rxn10253_c0lr), EC 2.7.1.107
   1,2-Diisoheptadecanoyl-sn-glycerol + ATP <-> 1,2-diisoheptadecanoyl-sn-glycerol 3-phosphate + ADP  (c0lr)
   Genes: fig|6666666.1104740.peg.822

360. isoheptadecanoyl-phosphatidate cytidylyltransferase (rxn10220_c0lr), EC 2.7.7.41
   CTP + 1,2-diisoheptadecanoyl-sn-glycerol 3-phosphate <-> PPi + H+ + CDP-1,2-diisoheptadecanoylglycerol  (c0lr)
   Genes: fig|6666666.1104740.peg.1240

361. isoheptadecanoyl-CDPdiacylglycerol-serine O-phosphatidyltransferase (rxn10226_c0lr), EC 2.7.8.8
   CDP-1,2-diisoheptadecanoylglycerol + L-Serine -> Diisoheptadecanoylphosphatidylserine + CMP + 2 H+  (c0lr)
   Genes: fig|6666666.1104740.peg.1845

362. isoheptadecanoyl-phosphatidylserine decarboxylase (rxn10232_c0lr), EC 4.1.1.65
   2 H+ + Diisoheptadecanoylphosphatidylserine <-> Diisoheptadecanoylphosphatidylethanolamine + CO2  (c0lr)
   Genes: fig|6666666.1104740.peg.1846

363. isoheptadecanoyl-CDPdiacylglycerol:sn-glycerol-3-phosphate 3-phosphatidyltransferase (rxn10259_c0lr), EC 2.7.8.5
   Glycerol-3-phosphate + CDP-1,2-diisoheptadecanoylglycerol <-> CMP + Diisoheptadecanoylphosphatidylglycerophosphate  (c0lr)
   Genes: fig|6666666.1104740.peg.1852

364. isoheptadecanoyl-Phosphatidylglycerophosphate phosphohydrolase (rxn10265_c0lr), EC 3.1.3.27
   Diisoheptadecanoylphosphatidylglycerophosphate + H2O -> Diisoheptadecanoylphosphatidylglycerol + Phosphate + H+  (c0lr)
   Genes: fig|6666666.1104740.peg.742

365. isoheptadecanoyl-cardiolipin synthase (rxn10337_c0lr)
   2 Diisoheptadecanoylphosphatidylglycerol -> Isoheptadecanoylcardiolipin (B. subtilis) + Glycerol  (c0lr)
   Genes: unknown gene

366. isoheptadecanoyl-glycerol-3-phosphate O-acyltransferase (rxn10205_c0lr), EC 2.3.1.15
   Glycerol-3-phosphate + fa11coa -> CoA + 1-isoheptadecanoyl-sn-glycerol 3-phosphate  (c0lr)
   Genes: unknown gene

367. 14-methyl-pentadecanoyl-ACP:[acyl-carrier-protein] transferase (rxn05456_c0lr), EC 2.3.1.0
   CoA + 2 H+ + 14-methyl-pentadecanoyl-ACP <-> fa6coa + ACP  (c0lr)
   Genes: fig|6666666.1104740.peg.1461

368. 3-methylbutanoyl-CoA:[acyl-carrier-protein] transferase (rxn05383_c0lr), EC 2.3.1.0
   Isovaleryl-CoA + ACP <-> CoA + H+ + isovaleryl-ACP  (c0lr)
   Genes: fig|6666666.1104740.peg.1461

369. 3-methylbutanoyl-ACP:malonyl-[acyl-carrier-protein] C-acyltransferase (decarboxylating) (rxn05384_c0lr), EC 2.3.1.0
   isovaleryl-ACP + Malonyl-acyl-carrierprotein- -> 5-methyl-3-oxo-hexanoyl-ACP + CO2 + ACP  (c0lr)
   Genes: (fig|6666666.1104740.peg.1459) and (fig|6666666.1104740.peg.1463 or fig|6666666.1104740.peg.491)

370. 5-methyl-3-oxo-hexanoyl-ACP:NADP+ oxidoreductase (rxn05385_c0lr), EC 1.1.1.0
   NADPH + 5-methyl-3-oxo-hexanoyl-ACP + H+ -> NADP + 5-methyl-3-hydroxy-hexanoyl-ACP  (c0lr)
   Genes: unknown gene

371. 5-methyl-3-hydroxy-hexanoyl-ACP hydro-lyase (rxn05386_c0lr), EC 4.2.1.0
   5-methyl-3-hydroxy-hexanoyl-ACP -> 5-methyl-trans-hex-2-enoyl-ACP + H2O  (c0lr)
   Genes: unknown gene

372. 5-methyl-trans-hex-2-enoyl-ACP:NAD+ oxidoreductase (A-specific) (rxn05439_c0lr), EC 1.3.1.0
   5-methyl-trans-hex-2-enoyl-ACP + NADH + H+ -> NAD + 5-methyl-hexanoyl-ACP  (c0lr)
   Genes: fig|6666666.1104740.peg.1453

373. 5-methyl-hexanoyl-ACP:malonyl-[acyl-carrier-protein] C-acyltransferase (decarboxylating) (rxn05388_c0lr), EC 2.3.1.0
   5-methyl-hexanoyl-ACP + Malonyl-acyl-carrierprotein- -> 7-methyl-3-oxo-octanoyl-ACP + CO2 + ACP  (c0lr)
   Genes: (fig|6666666.1104740.peg.1459) and (fig|6666666.1104740.peg.491 or fig|6666666.1104740.peg.1463)

374. 7-methyl-3-oxo-octanoyl-ACP:NADP+ oxidoreductase (rxn05389_c0lr), EC 1.1.1.0
   NADPH + H+ + 7-methyl-3-oxo-octanoyl-ACP -> 7-methyl-3-hydroxy-octanoyl-ACP + NADP  (c0lr)
   Genes: unknown gene

375. 7-methyl-3-hydroxy-octanoyl-ACP hydro-lyase (rxn05390_c0lr), EC 4.2.1.0
   7-methyl-3-hydroxy-octanoyl-ACP -> H2O + 7-methyl-trans-oct-2-enoyl-ACP  (c0lr)
   Genes: unknown gene

376. 7-methyl-trans-oct-2-enoyl-ACP:NAD+ oxidoreductase (A-specific) (rxn05440_c0lr), EC 1.3.1.0
   NADH + 7-methyl-trans-oct-2-enoyl-ACP + H+ -> NAD + 7-methyl-octanoyl-ACP  (c0lr)
   Genes: fig|6666666.1104740.peg.1453

377. 7-methyl-octanoyl-ACP:malonyl-[acyl-carrier-protein] C-acyltransferase (decarboxylating) (rxn05392_c0lr), EC 2.3.1.0
   Malonyl-acyl-carrierprotein- + 7-methyl-octanoyl-ACP -> 9-methyl-3-oxo-decanoyl-ACP + CO2 + ACP  (c0lr)
   Genes: (fig|6666666.1104740.peg.1463 or fig|6666666.1104740.peg.491) and (fig|6666666.1104740.peg.1459)

378. 9-methyl-3-oxo-decanoyl-ACP:NADP+ oxidoreductase (rxn05393_c0lr), EC 1.1.1.0
   H+ + 9-methyl-3-oxo-decanoyl-ACP + NADPH -> 9-methyl-3-hydroxy-decanoyl-ACP + NADP  (c0lr)
   Genes: unknown gene

379. 9-methyl-3-hydroxy-decanoyl-ACP hydro-lyase (rxn05394_c0lr), EC 4.2.1.0
   9-methyl-3-hydroxy-decanoyl-ACP -> H2O + 9-methyl-trans-dec-2-enoyl-ACP  (c0lr)
   Genes: unknown gene

380. 9-methyl-trans-dec-2-enoyl-ACP:NAD+ oxidoreductase (A-specific) (rxn05441_c0lr), EC 1.3.1.0
   9-methyl-trans-dec-2-enoyl-ACP + NADH + H+ -> NAD + 9-methyl-decanoyl-ACP  (c0lr)
   Genes: fig|6666666.1104740.peg.1453

381. 9-methyl-decanoyl-ACP:malonyl-[acyl-carrier-protein] C-acyltransferase (decarboxylating) (rxn05396_c0lr), EC 2.3.1.0
   9-methyl-decanoyl-ACP + Malonyl-acyl-carrierprotein- -> 11-methyl-3-oxo-dodecanoyl-ACP + CO2 + ACP  (c0lr)
   Genes: (fig|6666666.1104740.peg.491 or fig|6666666.1104740.peg.1463) and (fig|6666666.1104740.peg.1459)

382. 11-methyl-3-oxo-dodecanoyl-ACP:NADP+ oxidoreductase (rxn05397_c0lr), EC 1.1.1.0
   NADPH + H+ + 11-methyl-3-oxo-dodecanoyl-ACP -> 11-methyl-3-hydroxy-dodecanoyl-ACP + NADP  (c0lr)
   Genes: unknown gene

383. 11-methyl-3-hydroxy-dodecanoyl-ACP hydro-lyase (rxn05398_c0lr), EC 4.2.1.0
   11-methyl-3-hydroxy-dodecanoyl-ACP -> 11-methyl-trans-dodec-2-enoyl-ACP + H2O  (c0lr)
   Genes: unknown gene

384. 11-methyl-trans-dodec-2-enoyl-ACP:NAD+ oxidoreductase (A-specific) (rxn05442_c0lr), EC 1.3.1.0
   11-methyl-trans-dodec-2-enoyl-ACP + NADH + H+ -> NAD + 11-methyl-dodecanoyl-ACP  (c0lr)
   Genes: fig|6666666.1104740.peg.1453

385. 11-methyl-dodecanoyl-ACP:malonyl-[acyl-carrier-protein] C-acyltransferase (decarboxylating) (rxn05400_c0lr), EC 2.3.1.0
   11-methyl-dodecanoyl-ACP + Malonyl-acyl-carrierprotein- -> 13-methyl-3-oxo-tetra-decanoyl-ACP + CO2 + ACP  (c0lr)
   Genes: (fig|6666666.1104740.peg.1459) and (fig|6666666.1104740.peg.491 or fig|6666666.1104740.peg.1463)

386. 13-methyl-3-oxo-tetra-decanoyl-ACP:NADP+ oxidoreductase (rxn05401_c0lr), EC 1.1.1.0
   NADPH + 13-methyl-3-oxo-tetra-decanoyl-ACP + H+ -> 13-methyl-3-hydroxy-tetra-decanoyl-ACP + NADP  (c0lr)
   Genes: unknown gene

387. 13-methyl-3-hydroxy-tetra-decanoyl-ACP hydro-lyase (rxn05402_c0lr), EC 4.2.1.0
   13-methyl-3-hydroxy-tetra-decanoyl-ACP -> 13-methyl-trans-tetra-dec-2-enoyl-ACP + H2O  (c0lr)
   Genes: unknown gene

388. 13-methyl-trans-tetra-dec-2-enoyl-ACP:NAD+ oxidoreductase (A-specific) (rxn05443_c0lr), EC 1.3.1.0
   13-methyl-trans-tetra-dec-2-enoyl-ACP + NADH + H+ -> NAD + 13-methyl-tetra-decanoyl-ACP  (c0lr)
   Genes: fig|6666666.1104740.peg.1453

389. 13-methyl-tetra-decanoyl-ACP:malonyl-[acyl-carrier-protein] C-acyltransferase (decarboxylating) (rxn05404_c0lr), EC 2.3.1.0
   13-methyl-tetra-decanoyl-ACP + Malonyl-acyl-carrierprotein- -> 15-methyl-3-oxo-hexa-decanoyl-ACP + CO2 + ACP  (c0lr)
   Genes: (fig|6666666.1104740.peg.1463 or fig|6666666.1104740.peg.491) and (fig|6666666.1104740.peg.1459)

390. 15-methyl-3-oxo-hexa-decanoyl-ACP:NADP+ oxidoreductase (rxn05405_c0lr), EC 1.1.1.0
   NADPH + H+ + 15-methyl-3-oxo-hexa-decanoyl-ACP -> 15-methyl-3-hydroxy-hexa-decanoyl-ACP + NADP  (c0lr)
   Genes: unknown gene

391. 15-methyl-3-hydroxy-hexa-decanoyl-ACP hydro-lyase (rxn05406_c0lr), EC 4.2.1.0
   15-methyl-3-hydroxy-hexa-decanoyl-ACP -> H2O + 15-methyl-trans-hexa-dec-2-enoyl-ACP  (c0lr)
   Genes: unknown gene

392. 15-methyl-trans-hexa-dec-2-enoyl-ACP:NAD+ oxidoreductase (A-specific) (rxn05444_c0lr), EC 1.3.1.0
   15-methyl-trans-hexa-dec-2-enoyl-ACP + NADH + H+ -> 15-methyl-hexa-decanoyl-ACP + NAD  (c0lr)
   Genes: fig|6666666.1104740.peg.1453

393. 4-methyl-3-oxo-hexanoyl-ACP:NADP+ oxidoreductase (rxn05360_c0lr), EC 1.1.1.0
   H+ + 4-methyl-3-oxo-hexanoyl-ACP + NADPH -> 4-methyl-3-hydroxy-hexanoyl-ACP + NADP  (c0lr)
   Genes: unknown gene

394. 4-methyl-3-hydroxy-hexanoyl-ACP hydro-lyase (rxn05361_c0lr), EC 4.2.1.0
   4-methyl-3-hydroxy-hexanoyl-ACP -> H2O + 4-methyl-trans-hex-2-enoyl-ACP  (c0lr)
   Genes: unknown gene

395. 4-methyl-trans-hex-2-enoyl-ACP:NAD+ oxidoreductase (A-specific) (rxn05433_c0lr), EC 1.3.1.0
   4-methyl-trans-hex-2-enoyl-ACP + NADH + H+ -> NAD + 4-methyl-hexanoyl-ACP  (c0lr)
   Genes: fig|6666666.1104740.peg.1453

396. 4-methyl-hexanoyl-ACP:malonyl-[acyl-carrier-protein] C-acyltransferase (decarboxylating) (rxn05363_c0lr), EC 2.3.1.0
   4-methyl-hexanoyl-ACP + Malonyl-acyl-carrierprotein- -> 6-methyl-3-oxo-octanoyl-ACP + CO2 + ACP  (c0lr)
   Genes: (fig|6666666.1104740.peg.1463 or fig|6666666.1104740.peg.491) and (fig|6666666.1104740.peg.1459)

397. 6-methyl-3-oxo-octanoyl-ACP:NADP+ oxidoreductase (rxn05364_c0lr), EC 1.1.1.0
   H+ + 6-methyl-3-oxo-octanoyl-ACP + NADPH -> 6-methyl-3-hydroxy-octanoyl-ACP + NADP  (c0lr)
   Genes: unknown gene

398. 6-methyl-3-hydroxy-octanoyl-ACP hydro-lyase (rxn05365_c0lr), EC 4.2.1.0
   6-methyl-3-hydroxy-octanoyl-ACP -> H2O + 6-methyl-trans-oct-2-enoyl-ACP  (c0lr)
   Genes: unknown gene

399. 6-methyl-trans-oct-2-enoyl-ACP:NAD+ oxidoreductase (A-specific) (rxn05434_c0lr), EC 1.3.1.0
   6-methyl-trans-oct-2-enoyl-ACP + NADH + H+ -> NAD + 6-methyl-octanoyl-ACP  (c0lr)
   Genes: fig|6666666.1104740.peg.1453

400. 6-methyl-octanoyl-ACP:malonyl-[acyl-carrier-protein] C-acyltransferase (decarboxylating) (rxn05367_c0lr), EC 2.3.1.0
   6-methyl-octanoyl-ACP + Malonyl-acyl-carrierprotein- -> 8-methyl-3-oxo-decanoyl-ACP + CO2 + ACP  (c0lr)
   Genes: (fig|6666666.1104740.peg.1459) and (fig|6666666.1104740.peg.491 or fig|6666666.1104740.peg.1463)

401. 8-methyl-3-oxo-decanoyl-ACP:NADP+ oxidoreductase (rxn05368_c0lr), EC 1.1.1.0
   8-methyl-3-oxo-decanoyl-ACP + H+ + NADPH -> 8-methyl-3-hydroxy-decanoyl-ACP + NADP  (c0lr)
   Genes: unknown gene

402. 8-methyl-3-hydroxy-decanoyl-ACP hydro-lyase (rxn05369_c0lr), EC 4.2.1.0
   8-methyl-3-hydroxy-decanoyl-ACP -> H2O + 8-methyl-trans-dec-2-enoyl-ACP  (c0lr)
   Genes: unknown gene

403. 8-methyl-trans-dec-2-enoyl-ACP:NAD+ oxidoreductase (A-specific) (rxn05435_c0lr), EC 1.3.1.0
   8-methyl-trans-dec-2-enoyl-ACP + NADH + H+ -> 8-methyl-decanoyl-ACP + NAD  (c0lr)
   Genes: fig|6666666.1104740.peg.1453

404. 8-methyl-decanoyl-ACP:malonyl-[acyl-carrier-protein] C-acyltransferase (decarboxylating) (rxn05371_c0lr), EC 2.3.1.0
   Malonyl-acyl-carrierprotein- + 8-methyl-decanoyl-ACP -> 10-methyl-3-oxo-dodecanoyl-ACP + CO2 + ACP  (c0lr)
   Genes: (fig|6666666.1104740.peg.1463 or fig|6666666.1104740.peg.491) and (fig|6666666.1104740.peg.1459)

405. 10-methyl-3-oxo-dodecanoyl-ACP:NADP+ oxidoreductase (rxn05372_c0lr), EC 1.1.1.0
   H+ + NADPH + 10-methyl-3-oxo-dodecanoyl-ACP -> 10-methyl-3-hydroxy-dodecanoyl-ACP + NADP  (c0lr)
   Genes: unknown gene

406. 10-methyl-3-hydroxy-dodecanoyl-ACP hydro-lyase (rxn05373_c0lr), EC 4.2.1.0
   10-methyl-3-hydroxy-dodecanoyl-ACP -> 10-methyl-trans-dodec-2-enoyl-ACP + H2O  (c0lr)
   Genes: unknown gene

407. 10-methyl-trans-dodec-2-enoyl-ACP:NAD+ oxidoreductase (A-specific) (rxn05436_c0lr), EC 1.3.1.0
   10-methyl-trans-dodec-2-enoyl-ACP + NADH + H+ -> 10-methyl-dodecanoyl-ACP + NAD  (c0lr)
   Genes: fig|6666666.1104740.peg.1453

408. 10-methyl-dodecanoyl-ACP:malonyl-[acyl-carrier-protein] C-acyltransferase (decarboxylating) (rxn05375_c0lr), EC 2.3.1.0
   Malonyl-acyl-carrierprotein- + 10-methyl-dodecanoyl-ACP -> 12-methyl-3-oxo-tetra-decanoyl-ACP + CO2 + ACP  (c0lr)
   Genes: (fig|6666666.1104740.peg.1459) and (fig|6666666.1104740.peg.491 or fig|6666666.1104740.peg.1463)

409. 12-methyl-3-oxo-tetra-decanoyl-ACP:NADP+ oxidoreductase (rxn05376_c0lr), EC 1.1.1.0
   H+ + 12-methyl-3-oxo-tetra-decanoyl-ACP + NADPH -> 12-methyl-3-hydroxy-tetra-decanoyl-ACP + NADP  (c0lr)
   Genes: unknown gene

410. 12-methyl-3-hydroxy-tetra-decanoyl-ACP hydro-lyase (rxn05377_c0lr), EC 4.2.1.0
   12-methyl-3-hydroxy-tetra-decanoyl-ACP -> 12-methyl-trans-tetra-dec-2-enoyl-ACP + H2O  (c0lr)
   Genes: unknown gene

411. 12-methyl-trans-tetra-dec-2-enoyl-ACP:NAD+ oxidoreductase (A-specific) (rxn05437_c0lr), EC 1.3.1.0
   12-methyl-trans-tetra-dec-2-enoyl-ACP + NADH + H+ -> 12-methyl-tetra-decanoyl-ACP + NAD  (c0lr)
   Genes: fig|6666666.1104740.peg.1453

412. 12-methyl-tetra-decanoyl-ACP:malonyl-[acyl-carrier-protein] C-acyltransferase (decarboxylating) (rxn05379_c0lr), EC 2.3.1.0
   Malonyl-acyl-carrierprotein- + 12-methyl-tetra-decanoyl-ACP -> 14-methyl-3-oxo-hexa-decanoyl-ACP + CO2 + ACP  (c0lr)
   Genes: (fig|6666666.1104740.peg.1459) and (fig|6666666.1104740.peg.1463 or fig|6666666.1104740.peg.491)

413. 14-methyl-3-oxo-hexa-decanoyl-ACP:NADP+ oxidoreductase (rxn05380_c0lr), EC 1.1.1.0
   NADPH + H+ + 14-methyl-3-oxo-hexa-decanoyl-ACP -> 14-methyl-3-hydroxy-hexa-decanoyl-ACP + NADP  (c0lr)
   Genes: unknown gene

414. 14-methyl-3-hydroxy-hexa-decanoyl-ACP hydro-lyase (rxn05381_c0lr), EC 4.2.1.0
   14-methyl-3-hydroxy-hexa-decanoyl-ACP -> 14-methyl-trans-hexa-dec-2-enoyl-ACP + H2O  (c0lr)
   Genes: unknown gene

415. 14-methyl-trans-hexa-dec-2-enoyl-ACP:NAD+ oxidoreductase (A-specific) (rxn05438_c0lr), EC 1.3.1.0
   14-methyl-trans-hexa-dec-2-enoyl-ACP + NADH + H+ -> NAD + 14-methyl-hexa-decanoyl-ACP  (c0lr)
   Genes: fig|6666666.1104740.peg.1453

416. DNA replication (rxn13783_c0lr)
   -> DNA replication  (c0lr)
   Genes: unknown gene and (fig|6666666.1104740.peg.590) and unknown gene and (fig|6666666.1104740.peg.1347) and (fig|6666666.1104740.peg.897) and (fig|6666666.1104740.peg.869) and (fig|6666666.1104740.peg.1114) and (fig|6666666.1104740.peg.509) and (fig|6666666.1104740.peg.594) and (fig|6666666.1104740.peg.2110) and (fig|6666666.1104740.peg.857) and (fig|6666666.1104740.peg.589) and (fig|6666666.1104740.peg.587) and (fig|6666666.1104740.peg.2116) and unknown genes and (fig|6666666.1104740.peg.1187) and (fig|6666666.1104740.peg.1065) and (fig|6666666.1104740.peg.593) and unknown gene and (fig|6666666.1104740.peg.868) and (fig|6666666.1104740.peg.881) and (fig|6666666.1104740.peg.1814)

417. ATP:guanidinoethyyl-methyl-phosphate phosphotransferase (rxn03046_c0lr), EC 2.7.3.7
   Guanidinoethyl methyl phosphate + ATP <-> N'-Phosphoguanidinoethyl methyl phosphate + ADP + H+  (c0lr)
   Genes: fig|6666666.1104740.peg.264

418. ATP:D-ribose-5-phosphate 1-phosphotransferase (rxn00771_c0lr), EC 2.7.1.18
   ribose-5-phosphate + ATP + H+ <-> Ribose 1,5-bisphosphate + ADP  (c0lr)
   Genes: fig|6666666.1104740.peg.1411

419. Lysophospholipase L1 (2-acylglycerophosphoethanolamine, n-C16:1) (periplasm) (rxn08807_c0lr), EC 3.1.1.5
   1-Acyl-sn-glycero-3-phosphoethanolamine hexadec-9-enoyl + H2O <-> Glycerophosphoethanolamine + hexadecenoate + H+  (c0lr)
   Genes: fig|6666666.1104740.peg.1607

420. Lysophospholipase L2 (2-acylglycerophosphoethanolamine, n-C12:0) (rxn08838_c0lr), EC 3.1.1.5
   2-Acyl-sn-glycero-3-phosphoethanolamine dodecanoyl + H2O <-> H+ + Glycerophosphoethanolamine + ddca  (c0lr)
   Genes: fig|6666666.1104740.peg.1607

421. Lysophospholipase L1 (2-acylglycerophosphoethanolamine, n-C18:1) (periplasm) (rxn08809_c0lr), EC 3.1.1.5
   L-2-Lysophosphatidylethanolamine + H2O <-> H+ + Glycerophosphoethanolamine + octadecenoate  (c0lr)
   Genes: fig|6666666.1104740.peg.1607

422. Lysophospholipase L2 (2-acylglycerophosphoethanolamine, n-C16:0) (rxn08841_c0lr), EC 3.1.1.5
   2-Acyl-sn-glycero-3-phosphoethanolamine (n-C16:0) + H2O <-> Palmitate + H+ + Glycerophosphoethanolamine  (c0lr)
   Genes: fig|6666666.1104740.peg.1607

423. Lysophospholipase L1 (2-acylglycerophosphotidate, n-C16:0) (periplasm) (rxn08799_c0lr), EC 3.1.1.5
   1-hexadecanoyl-sn-glycerol 3-phosphate + H2O <-> 2 H+ + Glycerol-3-phosphate + Palmitate  (c0lr)
   Genes: fig|6666666.1104740.peg.1607

424. isopentadecanoyl-CDPdiacylglycerol:sn-glycerol-3-phosphate 3-phosphatidyltransferase (rxn10262_c0lr), EC 2.7.8.5
   Glycerol-3-phosphate + CDP-1,2-diisopentadecanoylglycerol <-> Diisopentadecanoylphosphatidylglycerophosphate + CMP  (c0lr)
   Genes: fig|6666666.1104740.peg.1852

425. isopentadecanoyl-Phosphatidylglycerophosphate phosphohydrolase (rxn10268_c0lr), EC 3.1.3.27
   H2O + Diisopentadecanoylphosphatidylglycerophosphate -> Diisopentadecanoylphosphatidylglycerol + Phosphate + H+  (c0lr)
   Genes: fig|6666666.1104740.peg.742

426. Lysophospholipase L2 (2-acylglycerophosphotidate, n-C12:0) (rxn08817_c0lr), EC 3.1.1.5
   2-dodecanoyl-sn-glycerol 3-phosphate + H2O <-> ddca + 2 H+ + Glycerol-3-phosphate  (c0lr)
   Genes: fig|6666666.1104740.peg.1607

427. Lysophospholipase L1 (2-acylglycerophosphotidate, n-C12:0) (periplasm) (rxn08796_c0lr), EC 3.1.1.5
   1-dodecanoyl-sn-glycerol 3-phosphate + H2O <-> H+ + Glycerol-3-phosphate + ddca  (c0lr)
   Genes: fig|6666666.1104740.peg.1607

428. Lysophospholipase L2 (2-acylglycerophosphotidate, n-C18:1) (rxn08823_c0lr), EC 3.1.1.5
   2-octadec-11-enoyl-sn-glycerol 3-phosphate + H2O <-> octadecenoate + 2 H+ + Glycerol-3-phosphate  (c0lr)
   Genes: fig|6666666.1104740.peg.1607

429. Lysophospholipase L1 (2-acylglycerophosphotidate, n-C18:1) (periplasm) (rxn08802_c0lr), EC 3.1.1.5
   1-octadec-11-enoyl-sn-glycerol 3-phosphate + H2O <-> 2 H+ + Glycerol-3-phosphate + octadecenoate  (c0lr)
   Genes: fig|6666666.1104740.peg.1607

430. anteisopentadecanoyl-CDPdiacylglycerol:sn-glycerol-3-phosphate 3-phosphatidyltransferase (rxn10263_c0lr), EC 2.7.8.5
   Glycerol-3-phosphate + CDP-1,2-dianteisopentadecanoylglycerol <-> Dianteisopentadecanoylphosphatidylglycerophosphate + CMP  (c0lr)
   Genes: fig|6666666.1104740.peg.1852

431. anteisopentadecanoyl-Phosphatidylglycerophosphate phosphohydrolase (rxn10269_c0lr), EC 3.1.3.27
   H2O + Dianteisopentadecanoylphosphatidylglycerophosphate -> Dianteisopentadecanoylphosphatidylglycerol + Phosphate + H+  (c0lr)
   Genes: fig|6666666.1104740.peg.742

432. Phosphatidylglycerol synthase (n-C16:0) (rxn09111_c0lr), EC 2.7.8.5
   CDP-1,2-dihexadecanoylglycerol + Glycerol-3-phosphate <-> Phosphatidylglycerophosphate dihexadecanoyl + CMP  (c0lr)
   Genes: fig|6666666.1104740.peg.1852

433. phosphatidylglycerol phosphate phosphatase (n-C16:0) (rxn09104_c0lr), EC 3.1.3.27
   H2O + Phosphatidylglycerophosphate dihexadecanoyl -> Phosphatidylglycerol dihexadecanoyl + Phosphate + H+  (c0lr)
   Genes: fig|6666666.1104740.peg.742

434. Phosphatidylglycerol synthase (n-C18:1) (rxn09114_c0lr), EC 2.7.8.5
   CDP-1,2-dioctadec-11-enoylglycerol + Glycerol-3-phosphate <-> Phosphatidylglycerophosphate dioctadec-11-enoyl + CMP  (c0lr)
   Genes: fig|6666666.1104740.peg.1852

435. phosphatidylglycerol phosphate phosphatase (n-C18:1) (rxn09107_c0lr), EC 3.1.3.27
   H2O + Phosphatidylglycerophosphate dioctadec-11-enoyl -> Phosphatidylglycerol dioctadec-11-enoyl + Phosphate + H+  (c0lr)
   Genes: fig|6666666.1104740.peg.742

436. Lysophospholipase L2 (2-acylglycerophosphotidate, n-C18:0) (rxn08822_c0lr), EC 3.1.1.5
   2-octadecanoyl-sn-glycerol 3-phosphate + H2O <-> ocdca + 2 H+ + Glycerol-3-phosphate  (c0lr)
   Genes: fig|6666666.1104740.peg.1607

437. Lysophospholipase L1 (2-acylglycerophosphotidate, n-C18:0) (periplasm) (rxn08801_c0lr), EC 3.1.1.5
   1-octadecanoyl-sn-glycerol 3-phosphate + H2O <-> H+ + Glycerol-3-phosphate + ocdca  (c0lr)
   Genes: fig|6666666.1104740.peg.1607

438. isohexadecanoyl-CDPdiacylglycerol:sn-glycerol-3-phosphate 3-phosphatidyltransferase (rxn10264_c0lr), EC 2.7.8.5
   Glycerol-3-phosphate + CDP-1,2-diisohexadecanoylglycerol <-> CMP + Diisohexadecanoylphosphatidylglycerophosphate  (c0lr)
   Genes: fig|6666666.1104740.peg.1852

439. isohexadecanoyl-Phosphatidylglycerophosphate phosphohydrolase (rxn10270_c0lr), EC 3.1.3.27
   Diisohexadecanoylphosphatidylglycerophosphate + H2O -> Diisohexadecanoylphosphatidylglycerol + Phosphate + H+  (c0lr)
   Genes: fig|6666666.1104740.peg.742

440. Lysophospholipase L2 (2-acylglycerophosphotidate, n-C16:1) (rxn08821_c0lr), EC 3.1.1.5
   2-hexadec-9-enoyl-sn-glycerol 3-phosphate + H2O <-> 2 H+ + Glycerol-3-phosphate + hexadecenoate  (c0lr)
   Genes: fig|6666666.1104740.peg.1607

441. Phosphatidylglycerol synthase (n-C18:0) (rxn09113_c0lr), EC 2.7.8.5
   Glycerol-3-phosphate + CDP-1,2-dioctadecanoylglycerol <-> CMP + Phosphatidylglycerophosphate dioctadecanoyl  (c0lr)
   Genes: fig|6666666.1104740.peg.1852

442. phosphatidylglycerol phosphate phosphatase (n-C18:0) (rxn09106_c0lr), EC 3.1.3.27
   Phosphatidylglycerophosphate dioctadecanoyl + H2O -> Phosphatidylglycerol dioctadecanoyl + Phosphate + H+  (c0lr)
   Genes: fig|6666666.1104740.peg.742

443. stearoyl-cardiolipin synthase (rxn10336_c0lr)
   2 Phosphatidylglycerol dioctadecanoyl -> Stearoylcardiolipin (B. subtilis) + Glycerol  (c0lr)
   Genes: unknown gene

444. Lysophospholipase L2 (2-acylglycerophosphotidate, n-C16:0) (rxn08820_c0lr), EC 3.1.1.5
   2-hexadecanoyl-sn-glycerol 3-phosphate + H2O <-> 2 H+ + Glycerol-3-phosphate + Palmitate  (c0lr)
   Genes: fig|6666666.1104740.peg.1607

445. Phosphatidylglycerol synthase (n-C14:1) (rxn09110_c0lr), EC 2.7.8.5
   Glycerol-3-phosphate + CDP-1,2-ditetradec-7-enoylglycerol <-> CMP + Phosphatidylglycerophosphate ditetradec-7-enoyl  (c0lr)
   Genes: fig|6666666.1104740.peg.1852

446. phosphatidylglycerol phosphate phosphatase (n-C14:1) (rxn09103_c0lr), EC 3.1.3.27
   Phosphatidylglycerophosphate ditetradec-7-enoyl + H2O -> Phosphatidylglycerol ditetradec-7-enoyl + Phosphate + H+  (c0lr)
   Genes: fig|6666666.1104740.peg.742

447. Lysophospholipase L2 (2-acylglycerophosphotidate, n-C14:0) (rxn08818_c0lr), EC 3.1.1.5
   2-tetradecanoyl-sn-glycerol 3-phosphate + H2O <-> 2 H+ + Glycerol-3-phosphate + Myristic acid  (c0lr)
   Genes: fig|6666666.1104740.peg.1607

448. Phosphatidylglycerol synthase (n-C14:0) (rxn09109_c0lr), EC 2.7.8.5
   Glycerol-3-phosphate + CDP-1,2-ditetradecanoylglycerol <-> CMP + Phosphatidylglycerophosphate ditetradecanoyl  (c0lr)
   Genes: fig|6666666.1104740.peg.1852

449. phosphatidylglycerol phosphate phosphatase (n-C14:0) (rxn09102_c0lr), EC 3.1.3.27
   Phosphatidylglycerophosphate ditetradecanoyl + H2O -> Phosphatidylglycerol ditetradecanoyl + Phosphate + H+  (c0lr)
   Genes: fig|6666666.1104740.peg.742

450. Lysophospholipase L1 (2-acylglycerophosphotidate, n-C16:1) (periplasm) (rxn08800_c0lr), EC 3.1.1.5
   1-hexadec-9-enoyl-sn-glycerol 3-phosphate + H2O <-> 2 H+ + Glycerol-3-phosphate + hexadecenoate  (c0lr)
   Genes: fig|6666666.1104740.peg.1607

451. isotetradecanoyl-CDPdiacylglycerol:sn-glycerol-3-phosphate 3-phosphatidyltransferase (rxn10261_c0lr), EC 2.7.8.5
   Glycerol-3-phosphate + CDP-1,2-diisotetradecanoylglycerol <-> CMP + Diisotetradecanoylphosphatidylglycerophosphate  (c0lr)
   Genes: fig|6666666.1104740.peg.1852

452. isotetradecanoyl-Phosphatidylglycerophosphate phosphohydrolase (rxn10267_c0lr), EC 3.1.3.27
   Diisotetradecanoylphosphatidylglycerophosphate + H2O -> Diisotetradecanoylphosphatidylglycerol + Phosphate + H+  (c0lr)
   Genes: fig|6666666.1104740.peg.742

453. Lysophospholipase L1 (2-acylglycerophosphotidate, n-C14:0) (periplasm) (rxn08797_c0lr), EC 3.1.1.5
   1-tetradecanoyl-sn-glycerol 3-phosphate + H2O <-> H+ + Glycerol-3-phosphate + Myristic acid  (c0lr)
   Genes: fig|6666666.1104740.peg.1607